Biosynthesis of various plant secondary metabolites - Staphylococcus aureus subsp. aureus TW20 (MRSA)
KEGG pathway suw00999
Organism: Staphylococcus aureus subsp. aureus TW20 (MRSA) (Prokaryotes > Bacteria > Bacilli > Staphylococcus)
Derived from the reference map by orthology, which does not show that the pathway is active here.
Class: Metabolism > Biosynthesis of other secondary metabolites

Reactions:
- L-Methionine => S-Adenosyl-L-methionine. Orthophosphate + Diphosphate + S-Adenosyl-L-methionine <=> ATP + L-Methionine + H2O (R00177, EC 2.5.1.6). Catalysed by S-adenosylmethionine synthetase: SATW20_17790.
- 3-Dehydroshikimate => 3,5-Dehydroshikimate. 3-Dehydroshikimate + NADP+ <=> 3,5-Dehydroshikimate + NADPH + H+ (R12885, EC 1.1.1.25). Catalysed by shikimate dehydrogenase: aroE (SATW20_15920).
